Carrier-mediated transport across the mitochondrial membrane in an organism or community that the file does not name
Subsystem of Result_A_niger_iMA871 (ankueken/SCC), a genome-scale metabolic model of an organism or community that the file does not name. It holds 46 reactions and 3 genes.

- cis-Aconitate (ACOm) + (S)-Malate (MAL) => (S)-Malate (MALm) + cis-Aconitate (ACO). 1188, no gene assigned.
- Citrate (CITm) + (S)-Malate (MAL) => (S)-Malate (MALm) + Citrate (CIT). 1187, encoded by g136079 or g42578.
- Orthophosphate (PIm) => Orthophosphate (PI). Phosphate carrier, no gene assigned.
- Orthophosphate (PI) => Orthophosphate (PIm). Phosphate carrier, no gene assigned.
- Pyruvate (PYR) => Pyruvate (PYRm). 1186, no gene assigned.
- Isocitrate (ICIT) => Isocitrate (ICITm). 1194, no gene assigned.
- Isocitrate (ICITm) => Isocitrate (ICIT). 1194_rev, no gene assigned.
- Isocitrate (ICITm) + (S)-Malate (MAL) => (S)-Malate (MALm) + Isocitrate (ICIT). 1189, no gene assigned.
- Carbamoyl phosphate (CAP) => Carbamoyl phosphate (CAPm). 1198, no gene assigned.
- Carbamoyl phosphate (CAPm) => Carbamoyl phosphate (CAP). 1198_rev, no gene assigned.
- 3-oxoadipate (3OA) => 3-oxoadipate (3OAm). 1199, no gene assigned.
- 3-oxoadipate (3OAm) => 3-oxoadipate (3OA). 1199_rev, no gene assigned.
- 2-Oxoglutarate (AKG) => 2-Oxoglutarate (AKGm). 1190, no gene assigned.
- 2-Oxoglutarate (AKGm) => 2-Oxoglutarate (AKG). 1190_rev, no gene assigned.
- Oxaloacetate (OA) => Oxaloacetate (OAm). 1191, encoded by g41991.
- Oxaloacetate (OAm) => Oxaloacetate (OA). 1191_rev, encoded by g41991.
- Succinate (SUCC) => Succinate (SUCCm). 1192, no gene assigned.
- Succinate (SUCCm) => Succinate (SUCC). 1192_rev, no gene assigned.
- Fumarate (FUM) => Fumarate (FUMm). 1193, no gene assigned.
- Fumarate (FUMm) => Fumarate (FUM). 1193_rev, no gene assigned.
- Urea (UREA) => Urea (UREAm). 1185, no gene assigned.
- Urea (UREAm) => Urea (UREA). 1185_rev, no gene assigned.
- Glyoxylate (GLX) => Glyoxylate (GLXm). 1201, no gene assigned.
- Glyoxylate (GLXm) => Glyoxylate (GLX). 1201_rev, no gene assigned.
- 4-Aminobutanoate (GABA) => 4-Aminobutanoate (GABAm). 1200, no gene assigned.
- 4-Aminobutanoate (GABAm) => 4-Aminobutanoate (GABA). 1200_rev, no gene assigned.
- L-Ornithine (ORNm) => L-Ornithine (ORN). 1208, no gene assigned.
- L-Ornithine (ORN) => L-Ornithine (ORNm). 1208_rev, no gene assigned.
- L-Valine (VALm) => L-Valine (VAL). 1209, no gene assigned.
- L-Valine (VAL) => L-Valine (VALm). 1209_rev, no gene assigned.
- L-Leucine (LEUm) => L-Leucine (LEU). 1206, no gene assigned.
- L-Leucine (LEU) => L-Leucine (LEUm). 1206_rev, no gene assigned.
- L-Isoleucine (ILEm) => L-Isoleucine (ILE). 1207, no gene assigned.
- L-Isoleucine (ILE) => L-Isoleucine (ILEm). 1207_rev, no gene assigned.
- L-Arginine (ARGm) => L-Arginine (ARG). 1204, no gene assigned.
- L-Arginine (ARG) => L-Arginine (ARGm). 1204_rev, no gene assigned.
- L-Aspartate (ASPm) => L-Aspartate (ASP). 1205, no gene assigned.
- L-Aspartate (ASP) => L-Aspartate (ASPm). 1205_rev, no gene assigned.
- Propionate (PROPm) => Propionate (PROP). 1202, no gene assigned.
- Propionate (PROP) => Propionate (PROPm). 1202_rev, no gene assigned.
- L-Threonine (THRm) => L-Threonine (THR). 1203, no gene assigned.
- L-Threonine (THR) => L-Threonine (THRm). 1203_rev, no gene assigned.
- L-Lysine (LYSm) => L-Lysine (LYS). 1210, no gene assigned.
- L-Lysine (LYS) => L-Lysine (LYSm). 1210_rev, no gene assigned.
- L-Citrulline (CITR) => L-Citrulline (CITRm). 1211, no gene assigned.
- L-Citrulline (CITRm) => L-Citrulline (CITR). 1211_rev, no gene assigned.